KBase model GCF_001787335.1: Alanine, aspartate and glutamate metabolism
Organism: Kozakia baliensis
14 reactions and 21 genes.
The model file names no subsystems; reactions are grouped by the subsystem or pathway that their identifiers have in BiGG, VMH, KEGG or MetaCyc, so a group may be only a fragment of its pathway.

- H2O + NADP + 4-Oxobutanoate => NADPH + Succinate + 2 H+ in the cytosol. Succinate-semialdehyde:NADP+ oxidoreductase (EC 1.2.1.16, 1.2.1.79), encoded by A0U89_RS01850.
- L-Alanine + Glyoxalate <=> Pyruvate + Glycine in the cytosol. L-Alanine:glyoxylate aminotransferase (EC 2.6.1.44), encoded by A0U89_RS13235.
- 2 H2O + NAD + 1-Pyrroline-5-carboxylate <=> NADH + L-Glutamate + H+ in the cytosol. (S)-1-pyrroline-5-carboxylate:NAD+ oxidoreductase (EC 1.5.1.12), encoded by A0U89_RS13080.
- L-Glutamine + D-fructose-6-phosphate <=> L-Glutamate + D-Glucosamine phosphate in the cytosol. L-glutamine:D-fructose-6-phosphate isomerase (deaminating) (EC 2.6.1.16), encoded by A0U89_RS07455.
- ATP + NH3 + L-Glutamate => ADP + Phosphate + L-Glutamine + H+ in the cytosol. L-Glutamate:ammonia ligase (ADP-forming) (EC 6.3.1.2), encoded by A0U89_RS12790.
- H2O + ATP + L-Aspartate + L-Glutamine => PPi + AMP + L-Glutamate + 2 H+ + L-Asparagine in the cytosol. L-aspartate:L-glutamine amido-ligase (AMP-forming) (EC 6.3.5.4), encoded by A0U89_RS04270.
- 2-Oxoglutarate + L-Aspartate <=> L-Glutamate + Oxaloacetate in the cytosol. L-Aspartate:2-oxoglutarate aminotransferase (EC 2.6.1.1), encoded by A0U89_RS00670 and A0U89_RS15700 and A0U89_RS08475 and A0U89_RS08480.
- NADP + 2 L-Glutamate <=> NADPH + 2-Oxoglutarate + L-Glutamine + H+ in the cytosol. L-Glutamate:NADP+ oxidoreductase (transaminating) (EC 1.4.1.13), encoded by A0U89_RS03515 and A0U89_RS03510.
- H2O + L-Glutamine => NH3 + L-Glutamate in the cytosol. L-Glutamine amidohydrolase (EC 3.5.1.2, 3.5.1.38, 6.3.5.4), encoded by A0U89_RS00140 or A0U89_RS12450.
- H2O + L-Asparagine => NH3 + L-Aspartate in the cytosol. L-Asparagine amidohydrolase (EC 3.5.1.1, 3.5.1.38), encoded by A0U89_RS15925.
- H2O + O2 + L-Aspartate => NH3 + H2O2 + Oxaloacetate in the cytosol. L-Aspartic acid:oxygen oxidoreductase (deaminating) (EC 1.4.3.16, 1.4.3.2), encoded by A0U89_RS09515.
- ATP + L-Aspartate + Citrulline <=> PPi + AMP + 2 H+ + L-Argininosuccinate in the cytosol. L-Citrulline:L-aspartate ligase (AMP-forming) (EC 6.3.4.5), encoded by A0U89_RS04595.
- L-Argininosuccinate <=> L-Arginine + Fumarate in the cytosol. 2-(Nomega-L-arginino)succinate arginine-lyase (fumarate-forming) (EC 4.3.2.1), encoded by A0U89_RS04235.
- H2O + NAD + 4-Oxobutanoate => NADH + Succinate + 2 H+ in the cytosol. Succinate-semialdehyde:NAD+ oxidoreductase (EC 1.2.1.16, 1.2.1.24), encoded by A0U89_RS14505 and A0U89_RS02860 and A0U89_RS16195 and A0U89_RS01850.